Exchange and demand reactions in Roseobacter litoralis
Subsystem of Roseobacter-litoralis-strain-B14-M9 (27410/27410-2020-group-project-group11_-roseobacter), a genome-scale metabolic model of Roseobacter litoralis. It holds 206 reactions.

Boundary reactions, extracellular space, both ways: D-Glucose; H2O; H+; Chloride; Phosphate; Ammonium; Fe3+; Potassium; Calcium; Magnesium; Mn2+; Co2+; Zinc; Cu2+; O2; Fe2+; Molybdate; Sulfate.

Boundary reactions, extracellular space, leaves the system: 1,4-alpha-D-glucan; 2',3'-Cyclic AMP; 2',3'-Cyclic CMP; 2',3'-Cyclic GMP; 2',3'-Cyclic UMP; Bicarbonate; 2 Hydroxymethyl phenol; 2-Phosphoglycolate; L-Leucine; 3'-AMP; 3'-cmp; 3'-GMP; 3 Hydroxyphenylacetic acid; 3-Methylbutanoic acid; 3'-UMP; 4-Hydroxybenzaldehyde; 4-Hydroxy-benzyl alcohol; 4-Hydroxybenzoate; L-Alanine; L-alanine-D-glutamate-meso-2,6-diaminoheptanedioate-D-alanine; 5-Methylthio-D-ribose; Dextrin; L-Arabinose; Acetaldehyde; N-Acetyl-D-glucosamine; Acetate; Choline; N-Acetyl-D-mannosamine; R Acetoin; Adenosine; D-Alanine; L-Glutamine; Glycine; L-Threonine; L-Arginine; Cys-Gly; Maltose; Maltotriose; N-Acetyl-D-glucosamine(anhydrous)N-Acetylmuramic acid; D Arabinose; Arbutin; L-Lysine; Ornithine; L-Aspartate; Arsenite; Arsenate; L-Proline; Cellobiose; Methanol; Butanol; Butanesulfonate; Butanesulfonate; Butyrate (n-C4:0); Benzoate; Choline sulfate; Citrate; Succinate; Formate; Cold adapted KDO(2)-lipid (A); Oxalate; CO2; Carbon monoxide; L-Carnitine; Crotonobetaine; L-Glutamate; Cytidine; Diacetyl; Decanoate (n-C10:0); D-Lactate; Dimethyl sulfide; Dimethyl sulfoxide; Deoxyribose; D-Serine; 1-deoxy-D-xylulose; Phosphoethanolamine KDO(2)-lipid (A); D-Galacturonate; Ethanolamine; Ethanesulfonate; Ethanesulfonate; Ethanol; H2; Fe(III)dicitrate; Enterochelin; Fe-enterobactin; Formamide; D-Fructose; L-Fucose; Sn-Glycero-3-phosphocholine; Sn-Glycero-3-phospho-1-inositol; Glycerophosphoserine; D-Galactose; D-Galactonate; D Galactarate; D-Galactarate; Galactitol; D-Glucosamine; D-Glucarate; D-Glucuronate; Glycerol 3-phosphate; Glycine betaine; Glycerol 2-phosphate; Glycolate; Glycerol; 4-Amino-4-deoxy-L-arabinose modified core oligosaccharide lipid A (G. metallireducens, variant 1); Guanosine; Guanine; Hydrogen sulfide; 3-hydroxycinnamic acid; Protoheme; Hexanesulfonate; L-Histidine; 4-Hydroxyphenylacetate; 3-(3-hydroxy-phenyl)propionate; Hydroquinone; Hypoxanthine; Hexanoate (n-C6:0); Taurine; L-Isoleucine; Indole; Myo-Inositol; Isethionic acid; Isethionate; KDO(2)-lipid IV(A); Lactose; L-Cysteate; KDO(2)-lipid (A); L-Lactate; D-Malate; Maltoheptaose; Maltohexaose; Maltopentaose; Maltotetraose; D-Mannose; Mannobiose (beta-1,4); Melibiose; L-Methionine; L Methionine S oxide; L methionine R oxide; D-Mannitol; Undecaprenyl diphosphate; Methanesulfonate; Nitrogen; Nicotinate; Nitrite; Nitrate; Nitric oxide; Uridine; Undecaprenyl diphosphate galactose-rhamnose-mannose-abequose-acetyl; Octanoate (n-C8:0); Phenylacetic acid.

Boundary reactions, extracellular space, leaves the system: Phthiocerol dimycocerosate A (Mtb); Propionate (n-C3:0); L-Prolinylglycine; Putrescine; P-methyltoluene; Pyruvate; L-Valine; Raffinose; Spermidine; D-Ribose; L-Rhamnose; Salmochelin-S4-Fe-III; Salmochelin-S4; Salicin; D-Sorbitol; Sulfite; Sulfur; Sucrose; Sulfoacetate; Sulfoacetate; L-tartrate; Thiamin; Trimethylamine; Trimethylamine N-oxide; Toluene; Trehalose; Thiosulfate; Undecaprenyl phosphate; Vanillin; Xanthine; D-Xylose.

Boundary reactions, cytosol, leaves the system: 2-Octaprenyl-6-hydroxyphenol; 4-Hydroxy-benzyl alcohol; 5'-deoxyribose; Aminoacetaldehyde; Bis-molybdopterin guanine dinucleotide; Lipoate (protein bound); Siroheme.